28091.9 (emmamglass/Bacterial_Pathogens_GENRE_Database): Tyrosine metabolism
Organism: Neisseria weaveri
9 reactions and 10 genes.
The model file names no subsystems; reactions are grouped by the subsystem or pathway that their identifiers have in BiGG, VMH, KEGG or MetaCyc, so a group may be only a fragment of its pathway.
The model names genes by KEGG entries, such as nwe:SAMEA3174300_0907. These are probably homologs, not this organism's own genes.

reaction | equation | compartment | EC | gene rule | PMID
4-Fumarylacetoacetate fumarylhydrola | Fumarylacetoacetate + H2O => Acetoacetate + H+ + Fumarate | cytosol | 3.7.1.2 | nwe:SAMEA3174300_0907 | -
3,4-Dihydroxy-L-Phenylalanine:Oxygen 4,5-Oxidoreductase (Recyclizing) | L-Dopa + O2 => 4-(L-Alanin-3-yl)-2-hydroxy-cis,cis-muconate 6-semialdehyde + H+ | cytosol | 1.13.11.-, 1.13.11.29 | nzo:SAMEA4504057_1529 | -
3,4-Dihydroxyphenylglycolaldehyde Reductase | 3,4-Dihydroxymandelaldehyde + NADH + H+ <=> 3,4-Dihydroxyphenylethyleneglycol + NAD | cytosol | 1.1.1.1 | nwe:SAMEA3174300_1246 or pca:Pcar_2506 or std:SPPN_10495 or nwe:SAMEA3174300_1348 | -
3-Maleylpyruvate cis-trans-isomerase | Maleylpyruvate <=> 3-Fumarylpyruvate | cytosol | 5.2.1.2, 5.2.1.4 | bhz:ACR54_01361 | -
3-Fumarylpyruvate Fumarylhydrolase | 3-Fumarylpyruvate + H2O => Pyruvate + H+ + Fumarate | cytosol | 3.7.1.-, 3.7.1.20, 3.7.1.5 | amah:DLM_2472 | -
rxn02883 | 2-Oxohept-3-enedioate + H2O <=> 2,4-Dihydroxyhept-2-enedioate | cytosol | 4.2.1.- | bpt:Bpet2634 | -
2,4-dihydroxyhept-2-enedioate hydro-lyase | 2-Hydroxyhepta-2,4-dienedioate + H2O <=> 2,4-Dihydroxyhept-2-enedioate | cytosol | 4.2.1.- | bpt:Bpet2634 | -
3-Hydroxyphenylacetate,NADH:oxygen oxidoreductase (3-hydroxylating) | 3-Hydroxyphenylacetate + NADH + O2 + H+ => Homoprotocatechuate + H2O + NAD | cytosol | 1.14.13.3, 1.14.14.9 | nwe:SAMEA3174300_1574 | -
4-hydroxyphenylacetate,NADH:oxygen oxidoreductase (3-hydroxylating) | 4-Hydroxyphenylacetate + NADH + O2 + H+ => Homoprotocatechuate + H2O + NAD | cytosol | 1.14.13.3, 1.14.14.9 | nwe:SAMEA3174300_1574 | -